Starch and sucrose metabolism in Actinobacillus succinogenes 130Z
Subsystem of KBase model GCF_000017245.1, a genome-scale metabolic model of Actinobacillus succinogenes 130Z. It holds 7 reactions and 5 genes.
The model file names no subsystems; reactions are grouped by the subsystem or pathway that their identifiers have in BiGG, VMH, KEGG or MetaCyc, so a group may be only a fragment of its pathway.

- H2O + Maltose -> 2 D-Glucose in the cytosol. maltose glucohydrolase (EC 3.2.1.20), encoded by ASUC_RS00800.
- Maltose + Maltotetraose <-> D-Glucose + Maltopentaose in the cytosol. Amylomaltase (maltotetraose) (EC 2.4.1.25, 2.4.1.8, 3.2.1.20), encoded by ASUC_RS07055 and ASUC_RS01645.
- Maltose + Maltopentaose <-> D-Glucose + Maltohexaose in the cytosol. Amylomaltase (maltopentaose) (EC 2.4.1.25, 2.4.1.8, 3.2.1.20), encoded by ASUC_RS07055 and ASUC_RS01645.
- Maltose + Amylotriose <-> D-Glucose + Maltotetraose in the cytosol. Amylomaltase (maltotriose) (EC 2.4.1.25, 2.4.1.8, 3.2.1.20), encoded by ASUC_RS07055 and ASUC_RS01645.
- ATP + Glucose-1-phosphate <-> PPi + ADPglucose in the cytosol. ATP:alpha-D-glucose-1-phosphate adenylyltransferase (EC 2.7.7.27), encoded by ASUC_RS07070.
- H2O + CELB -> 2 beta-D-Glucose in the cytosol. cellobiose glucohydrolase (EC 3.2.1.21), encoded by ASUC_RS05045.
- H2O + CELB -> 2 D-Glucose in the cytosol. cellobiose glucohydrolase (EC 3.2.1.21, 3.2.1.74), encoded by ASUC_RS05045.

Genes: ASUC_RS00800, ASUC_RS07055, ASUC_RS01645, ASUC_RS07070, ASUC_RS05045